Arginine and proline metabolism in Ligilactobacillus salivarius
Subsystem of Lactobacillus salivarius strain CCuG47825 (Tjmoutinho/Lactobacillus), a genome-scale metabolic model of Ligilactobacillus salivarius. It holds 15 reactions and 17 genes.
The model file names no subsystems; reactions are grouped by the subsystem or pathway that their identifiers have in BiGG, VMH, KEGG or MetaCyc, so a group may be only a fragment of its pathway.

1. ATP:L-glutamate 5-phosphotransferase, EC 2.7.2.11
   ATP + L-Glutamate ⇌ ADP + L-Glutamyl 5-phosphate  (cytosol)
   Genes: 1624__SBML_DOT>SBML_DOT__peg_._188

2. L-glutamate-5-semialdehyde:NADP+ 5-oxidoreductase (phosphorylating), EC 1.2.1.41
   NADPH + H+ + L-Glutamyl 5-phosphate → NADP + Phosphate + L-Glutamate5-semialdehyde  (cytosol)
   Genes: 1624__SBML_DOT>SBML_DOT__peg_._189

3. L-glutamate 5-semialdehyde dehydratase (spontaneous)
   L-Glutamate5-semialdehyde → H2O + H+ + 1-Pyrroline-5-carboxylate  (cytosol)

4. L-Proline:NADP+ 5-oxidoreductase, EC 1.5.1.2
   NADP + L-Proline ⇌ NADPH + 2 H+ + 1-Pyrroline-5-carboxylate  (cytosol)
   Genes: 1624__SBML_DOT>SBML_DOT__peg_._1322

5. L-Proline:NAD+ 5-oxidoreductase, EC 1.5.1.2
   NAD + L-Proline ⇌ NADH + 2 H+ + 1-Pyrroline-5-carboxylate  (cytosol)
   Genes: 1624__SBML_DOT>SBML_DOT__peg_._1322

6. gamma-glutamyl-gamma aminobutyric acid dehydrogenase, EC 1.2.1.-
   H2O + NADP + gamma-glutamyl-gamma-butyraldehyde → NADPH + 2 H+ + gamma-Glutamyl-GABA  (cytosol)
   Genes: 1624__SBML_DOT>SBML_DOT__peg_._1669

7. 4-Guanidinobutanamide amidohydrolase, EC 3.5.1.4
   H2O + 4-Guanidinobutanamide → NH3 + 4-Guanidinobutanoate  (cytosol)
   Genes: 1624__SBML_DOT>SBML_DOT__peg_._1934

8. L-Arginine:4-aminobutanoate amidinotransferase, EC 2.1.4.1
   L-Arginine + GABA ⇌ Ornithine + 4-Guanidinobutanoate  (cytosol)
   Genes: 1624__SBML_DOT>SBML_DOT__peg_._1757 or 1624__SBML_DOT>SBML_DOT__peg_._1758 or 1624__SBML_DOT>SBML_DOT__peg_._1914

9. L-ornithine carboxy-lyase (putrescine-forming), EC 4.1.1.17
   Ornithine + H+ → CO2 + Putrescine  (cytosol)
   Genes: 1624__SBML_DOT>SBML_DOT__peg_._1231 or 1624__SBML_DOT>SBML_DOT__peg_._54

10. L-ornithine ammonia-lyase (cyclizing; L-proline-forming), EC 4.3.1.12
   Ornithine ⇌ NH3 + L-Proline  (cytosol)
   Genes: 1624__SBML_DOT>SBML_DOT__peg_._2009

11. proline racemase, EC 5.1.1.4
   L-Proline ⇌ D-Proline  (cytosol)
   Genes: 1624__SBML_DOT>SBML_DOT__peg_._1873

12. 5-Aminopentanoate:lipoate oxidoreductase (cyclizing), EC 1.21.4.1, 1.4.1.12
   5-Aminopentanoate + Lipoate ⇌ D-Proline + Dihydrolipoate  (cytosol)
   Genes: (1624__SBML_DOT>SBML_DOT__peg_._1876 or 1624__SBML_DOT>SBML_DOT__peg_._1877) or (1624__SBML_DOT>SBML_DOT__peg_._1874 or 1624__SBML_DOT>SBML_DOT__peg_._1879) or (1624__SBML_DOT>SBML_DOT__peg_._1874 or 1624__SBML_DOT>SBML_DOT__peg_._1879)

13. carbamoyl-phosphate:N2-acetyl-L-ornithine carbamoyltransferase, EC 2.1.3.9
   Carbamoylphosphate + N-Acetylornithine → Phosphate + H+ + N-Acetyl-L-citrulline  (cytosol)
   Genes: 1624__SBML_DOT>SBML_DOT__peg_._1915

14. 4-aminobutanal:NAD+ 1-oxidoreductase, EC 1.2.1.-, 1.2.1.19, 1.2.1.3
   H2O + NAD + 4-Aminobutanal → NADH + 2 H+ + GABA  (cytosol)
   Genes: 1624__SBML_DOT>SBML_DOT__peg_._1669

15. rxn05126, EC 1.2.1.-
   H2O + NAD + gamma-glutamyl-gamma-butyraldehyde → NADH + 2 H+ + gamma-Glutamyl-GABA  (cytosol)
   Genes: 1624__SBML_DOT>SBML_DOT__peg_._1669

Genes: 1624__SBML_DOT>SBML_DOT__peg_._188, 1624__SBML_DOT>SBML_DOT__peg_._1231, 1624__SBML_DOT>SBML_DOT__peg_._54, 1624__SBML_DOT>SBML_DOT__peg_._1669, 1624__SBML_DOT>SBML_DOT__peg_._2009, 1624__SBML_DOT>SBML_DOT__peg_._1934, 1624__SBML_DOT>SBML_DOT__peg_._1322, 1624__SBML_DOT>SBML_DOT__peg_._1915, 1624__SBML_DOT>SBML_DOT__peg_._1757, 1624__SBML_DOT>SBML_DOT__peg_._1758, 1624__SBML_DOT>SBML_DOT__peg_._1914, 1624__SBML_DOT>SBML_DOT__peg_._1876, 1624__SBML_DOT>SBML_DOT__peg_._1877, 1624__SBML_DOT>SBML_DOT__peg_._1874, 1624__SBML_DOT>SBML_DOT__peg_._1879, 1624__SBML_DOT>SBML_DOT__peg_._189, 1624__SBML_DOT>SBML_DOT__peg_._1873